# Purine metabolism - Bacillus subtilis subsp. subtilis BAB-1
KEGG pathway bsy00230
Organism: Bacillus subtilis subsp. subtilis BAB-1 (Prokaryotes > Bacteria > Bacilli > Bacillus)
Derived from the reference map by orthology, which does not show that the pathway is active here.
Class: Metabolism > Nucleotide metabolism

De novo purine biosynthesis, PRPP + glutamine => IMP (module M00048, complete in this genome)
1. 5-Phospho-alpha-D-ribose 1-diphosphate + L-Glutamine => 5-Phosphoribosylamine. 5-Phosphoribosylamine + Diphosphate + L-Glutamate <=> L-Glutamine + 5-Phospho-alpha-D-ribose 1-diphosphate + H2O (R01072, EC 2.4.2.14). Catalysed by amidophosphoribosyltransferase: I653_03235.
2. 5-Phosphoribosylamine => 5'-Phosphoribosylglycinamide. ATP + 5-Phosphoribosylamine + Glycine <=> ADP + Orthophosphate + 5'-Phosphoribosylglycinamide (R04144, EC 6.3.4.13). Catalysed by phosphoribosylamine---glycine ligase: I653_03255.
3. 5'-Phosphoribosylglycinamide => 5'-Phosphoribosyl-N-formylglycinamide. 10-Formyltetrahydrofolate + 5'-Phosphoribosylglycinamide <=> Tetrahydrofolate + 5'-Phosphoribosyl-N-formylglycinamide (R04325, EC 2.1.2.2). Catalysed by phosphoribosylglycinamide formyltransferase 1: purN (I653_03245). Alternatively: Formate + ATP + 5'-Phosphoribosylglycinamide <=> ADP + Orthophosphate + 5'-Phosphoribosyl-N-formylglycinamide (R06974, EC 6.3.1.21). Catalysed by phosphoribosylglycinamide formyltransferase 2: purT (I653_01085).
4. 5'-Phosphoribosyl-N-formylglycinamide => 2-(Formamido)-N1-(5'-phosphoribosyl)acetamidine. ATP + 5'-Phosphoribosyl-N-formylglycinamide + L-Glutamine + H2O <=> ADP + Orthophosphate + 2-(Formamido)-N1-(5'-phosphoribosyl)acetamidine + L-Glutamate (R04463, EC 6.3.5.3). Catalysed by phosphoribosylformylglycinamidine synthase subunit PurS: I653_03220; phosphoribosylformylglycinamidine synthase subunit PurQ / glutaminase: I653_03225; phosphoribosylformylglycinamidine synthase subunit PurL: I653_03230.
5. 2-(Formamido)-N1-(5'-phosphoribosyl)acetamidine => Aminoimidazole ribotide. ATP + 2-(Formamido)-N1-(5'-phosphoribosyl)acetamidine <=> ADP + Orthophosphate + Aminoimidazole ribotide (R04208, EC 6.3.3.1). Catalysed by phosphoribosylformylglycinamidine cyclo-ligase: I653_03240.
6. Aminoimidazole ribotide => 5-Carboxyamino-1-(5-phospho-D-ribosyl)imidazole. ATP + Aminoimidazole ribotide + HCO3- <=> ADP + Orthophosphate + 5-Carboxyamino-1-(5-phospho-D-ribosyl)imidazole (R07404, EC 6.3.4.18). Catalysed by 5-(carboxyamino)imidazole ribonucleotide synthase: I653_03205.
7. 5-Carboxyamino-1-(5-phospho-D-ribosyl)imidazole <=> 1-(5-Phospho-D-ribosyl)-5-amino-4-imidazolecarboxylate (R07405, EC 5.4.99.18). Catalysed by 5-(carboxyamino)imidazole ribonucleotide mutase: I653_03200.
8. 1-(5-Phospho-D-ribosyl)-5-amino-4-imidazolecarboxylate <=> 1-(5'-Phosphoribosyl)-5-amino-4-(N-succinocarboxamide)-imidazole. ATP + 1-(5-Phospho-D-ribosyl)-5-amino-4-imidazolecarboxylate + L-Aspartate <=> ADP + Orthophosphate + 1-(5'-Phosphoribosyl)-5-amino-4-(N-succinocarboxamide)-imidazole (R04591, EC 6.3.2.6). Catalysed by phosphoribosylaminoimidazole-succinocarboxamide synthase: I653_03215.
9. 1-(5'-Phosphoribosyl)-5-amino-4-(N-succinocarboxamide)-imidazole <=> 1-(5'-Phosphoribosyl)-5-amino-4-imidazolecarboxamide. 1-(5'-Phosphoribosyl)-5-amino-4-(N-succinocarboxamide)-imidazole <=> Fumarate + 1-(5'-Phosphoribosyl)-5-amino-4-imidazolecarboxamide (R04559, EC 4.3.2.2). Catalysed by adenylosuccinate lyase: I653_03210.
10. 1-(5'-Phosphoribosyl)-5-amino-4-imidazolecarboxamide => 1-(5'-Phosphoribosyl)-5-formamido-4-imidazolecarboxamide. 10-Formyltetrahydrofolate + 1-(5'-Phosphoribosyl)-5-amino-4-imidazolecarboxamide <=> Tetrahydrofolate + 1-(5'-Phosphoribosyl)-5-formamido-4-imidazolecarboxamide (R04560, EC 2.1.2.3). Catalysed by phosphoribosylaminoimidazolecarboxamide formyltransferase / IMP cyclohydrolase: purH (I653_03250).
11. 1-(5'-Phosphoribosyl)-5-formamido-4-imidazolecarboxamide <=> IMP. IMP + H2O <=> 1-(5'-Phosphoribosyl)-5-formamido-4-imidazolecarboxamide (R01127, EC 3.5.4.10). Catalysed by phosphoribosylaminoimidazolecarboxamide formyltransferase / IMP cyclohydrolase: purH.

Guanine ribonucleotide biosynthesis, IMP => GDP,GTP (module M00050, complete in this genome)
1. IMP => Xanthosine 5'-phosphate. IMP + NAD+ + H2O <=> Xanthosine 5'-phosphate + NADH + H+ (R01130, EC 1.1.1.205). Catalysed by IMP dehydrogenase: I653_00045.
2. Xanthosine 5'-phosphate => GMP. ATP + Xanthosine 5'-phosphate + Ammonia <=> AMP + Diphosphate + GMP (R01230, EC 6.3.5.2). Catalysed by GMP synthase (glutamine-hydrolysing): guaA (I653_03160). Alternatively: ATP + Xanthosine 5'-phosphate + L-Glutamine + H2O <=> AMP + Diphosphate + GMP + L-Glutamate (R01231, EC 6.3.5.2). Catalysed by GMP synthase (glutamine-hydrolysing): guaA.
3. GMP <=> GDP. ATP + GMP <=> ADP + GDP (R00332, EC 2.7.4.8). Catalysed by guanylate kinase: gmk (I653_08065).
4. GDP <=> GTP. ATP + GDP <=> ADP + GTP (R00330, EC 2.7.4.6). Catalysed by nucleoside-diphosphate kinase: ndk (I653_10850).

Adenine ribonucleotide biosynthesis, IMP => ADP,ATP (module M00049, complete in this genome)
1. IMP => N6-(1,2-Dicarboxyethyl)-AMP. GTP + IMP + L-Aspartate <=> GDP + Orthophosphate + N6-(1,2-Dicarboxyethyl)-AMP (R01135, EC 6.3.4.4). Catalysed by adenylosuccinate synthase: I653_19860.
2. N6-(1,2-Dicarboxyethyl)-AMP => AMP. N6-(1,2-Dicarboxyethyl)-AMP <=> Fumarate + AMP (R01083, EC 4.3.2.2). Catalysed by adenylosuccinate lyase: I653_03210.
3. AMP <=> ADP. ATP + AMP <=> 2 ADP (R00127, EC 2.7.4.3). Catalysed by adenylate kinase: adk (I653_00690).
4. ADP <=> ATP. ATP + NDP <=> ADP + Nucleoside triphosphate (R00331, EC 2.7.4.6). Catalysed by nucleoside-diphosphate kinase: ndk.

Deoxyribonucleotide biosynthesis, ADP/GDP/CDP/UDP => dATP/dGTP/dCTP/dUTP (module M00053, complete in this genome)
1. ADP => dADP. dADP + Thioredoxin disulfide + H2O <=> Thioredoxin + ADP (R02017, EC 1.17.4.1). Catalysed by ribonucleoside-diphosphate reductase alpha chain: I653_08925; ribonucleoside-diphosphate reductase beta chain: nrdF (I653_08930).
2. dADP <=> dATP. ATP + dADP <=> ADP + dATP (R01137, EC 2.7.4.6). Catalysed by nucleoside-diphosphate kinase: ndk.
3. New starting compound: GDP => dGDP. dGDP + Thioredoxin disulfide + H2O <=> GDP + Thioredoxin (R02019, EC 1.17.4.1). Catalysed by ribonucleoside-diphosphate reductase alpha chain: I653_08925; ribonucleoside-diphosphate reductase beta chain: nrdF.
4. dGDP <=> dGTP. ATP + dGDP <=> ADP + dGTP (R01857, EC 2.7.4.6). Catalysed by nucleoside-diphosphate kinase: ndk.
5. New starting compound: CDP => dCDP. dCDP + Thioredoxin disulfide + H2O <=> Thioredoxin + CDP (R02024, EC 1.17.4.1). Catalysed by ribonucleoside-diphosphate reductase alpha chain: I653_08925; ribonucleoside-diphosphate reductase beta chain: nrdF.
6. dCDP => dCTP. ATP + dCDP <=> ADP + dCTP (R02326, EC 2.7.4.6). Catalysed by nucleoside-diphosphate kinase: ndk.
7. New starting compound: UDP => dUDP. dUDP + Thioredoxin disulfide + H2O <=> Thioredoxin + UDP (R02018, EC 1.17.4.1). Catalysed by ribonucleoside-diphosphate reductase alpha chain: I653_08925; ribonucleoside-diphosphate reductase beta chain: nrdF.
8. dUDP => dUTP. ATP + dUDP <=> ADP + dUTP (R02331, EC 2.7.4.6). Catalysed by nucleoside-diphosphate kinase: ndk.

Adenine ribonucleotide degradation, AMP => Urate (module M00958, partly present)
1. AMP => IMP. Reaction R00181. No gene is listed for this step.
2. IMP => Inosine. IMP + H2O <=> Inosine + Orthophosphate (R01126, EC 3.1.3.5). Catalysed by 5'-nucleotidase: I653_15600; 2',3'-cyclic-nucleotide 2'-phosphodiesterase / 3'-nucleotidase / 5'-nucleotidase: I653_03925.
3. From the substrate of step 1: AMP => Adenosine. AMP + H2O <=> Adenosine + Orthophosphate (R00183, EC 3.1.3.5). Catalysed by 5'-nucleotidase: I653_15600; 2',3'-cyclic-nucleotide 2'-phosphodiesterase / 3'-nucleotidase / 5'-nucleotidase: I653_03925.
4. Adenosine => Inosine. Adenosine + H2O <=> Inosine + Ammonia (R01560, EC 3.5.4.4). Catalysed by purine-nucleoside/S-methyl-5'-thioadenosine phosphorylase / adenosine deaminase: I653_07910.
5. Inosine <=> Hypoxanthine. Inosine + Orthophosphate <=> Hypoxanthine + alpha-D-Ribose 1-phosphate (R01863, EC 2.4.2.1). Catalysed by purine-nucleoside phosphorylase: I653_11230; purine-nucleoside phosphorylase: deoD (I653_10170); purine-nucleoside/S-methyl-5'-thioadenosine phosphorylase / adenosine deaminase: I653_07910.
6. Hypoxanthine => Xanthine. Hypoxanthine + NAD+ + H2O <=> Xanthine + NADH + H+ (R01768, EC 1.17.1.4). Catalysed by xanthine dehydrogenase molybdenum-binding subunit: I653_15665.
7. Xanthine => Urate. Xanthine + NAD+ + H2O <=> Urate + NADH + H+ (R02103, EC 1.17.1.4). Catalysed by xanthine dehydrogenase molybdenum-binding subunit: I653_15665.

Purine degradation, xanthine => urea (module M00546, partly present)
1. Xanthine => Urate. Reaction R02103 (I653_15665), as in step 7 of module M00958.
2. Urate => 5-Hydroxyisourate. Urate + Oxygen + H2O <=> 5-Hydroxyisourate + Hydrogen peroxide (R02106, EC 1.7.3.3). Catalysed by urate oxidase / 2-oxo-4-hydroxy-4-carboxy-5-ureidoimidazoline decarboxylase: I653_15640.
3. 5-Hydroxyisourate => 5-Hydroxy-2-oxo-4-ureido-2,5-dihydro-1H-imidazole-5-carboxylate. 5-Hydroxyisourate + H2O <=> 5-Hydroxy-2-oxo-4-ureido-2,5-dihydro-1H-imidazole-5-carboxylate (R06601, EC 3.5.2.17). Catalysed by 5-hydroxyisourate hydrolase: I653_15645.
4. 5-Hydroxy-2-oxo-4-ureido-2,5-dihydro-1H-imidazole-5-carboxylate => (S)-Allantoin. 5-Hydroxy-2-oxo-4-ureido-2,5-dihydro-1H-imidazole-5-carboxylate <=> (S)-Allantoin + CO2 (R06604, EC 4.1.1.97). Catalysed by urate oxidase / 2-oxo-4-hydroxy-4-carboxy-5-ureidoimidazoline decarboxylase: I653_15640.
5. (S)-Allantoin <=> Allantoate. (S)-Allantoin + H2O <=> Allantoate (R02425, EC 3.5.2.5). Catalysed by allantoinase: I653_15620.
6. Allantoate <=> Urea. Reaction R02422. No gene is listed for this step.

Guanine ribonucleotide degradation, GMP => Urate (module M00959, partly present)
1. GMP => Guanosine. GMP + H2O <=> Guanosine + Orthophosphate (R01227, EC 3.1.3.5). Catalysed by 5'-nucleotidase: I653_15600; 2',3'-cyclic-nucleotide 2'-phosphodiesterase / 3'-nucleotidase / 5'-nucleotidase: I653_03925.
2. Guanosine <=> Guanine. Guanosine + Orthophosphate <=> Guanine + alpha-D-Ribose 1-phosphate (R02147, EC 2.4.2.1). Catalysed by purine-nucleoside phosphorylase: I653_11230; purine-nucleoside phosphorylase: deoD; purine-nucleoside/S-methyl-5'-thioadenosine phosphorylase / adenosine deaminase: I653_07910.
3. Guanine => Xanthine. Guanine + H2O <=> Xanthine + Ammonia (R01676, EC 3.5.4.3). Catalysed by guanine deaminase: I653_06745.
4. Xanthine => Urate. Reaction R02103 (I653_15665), as in step 7 of module M00958.

Further reactions
  D-Ribose 5-phosphate => 5-Phospho-alpha-D-ribose 1-diphosphate. ATP + D-Ribose 5-phosphate <=> AMP + 5-Phospho-alpha-D-ribose 1-diphosphate (R01049, EC 2.7.6.1). Catalysed by ribose-phosphate pyrophosphokinase: I653_00255.
  1-(5'-Phosphoribosyl)-5-amino-4-imidazolecarboxamide <=> 5-Amino-4-imidazolecarboxyamide. 1-(5'-Phosphoribosyl)-5-amino-4-imidazolecarboxamide + Diphosphate <=> 5-Amino-4-imidazolecarboxyamide + 5-Phospho-alpha-D-ribose 1-diphosphate (R04378, EC 2.4.2.7). Catalysed by adenine phosphoribosyltransferase: I653_13135.
  Adenine => Hypoxanthine. Adenine + H2O <=> Hypoxanthine + Ammonia (R01244, EC 3.5.4.2). Catalysed by adenine deaminase: I653_07455, I653_03275.
  Hypoxanthine => IMP. IMP + Diphosphate <=> Hypoxanthine + 5-Phospho-alpha-D-ribose 1-diphosphate (R01132, EC 2.4.2.8). Catalysed by hypoxanthine phosphoribosyltransferase: I653_00340.
  Adenine <=> Deoxyadenosine. Deoxyadenosine + Orthophosphate <=> Adenine + 2-Deoxy-D-ribose 1-phosphate (R02557, EC 2.4.2.1). Catalysed by purine-nucleoside phosphorylase: I653_11230; purine-nucleoside phosphorylase: deoD.
  Deoxyadenosine => dAMP. ATP + Deoxyadenosine <=> ADP + dAMP (R02089, EC 2.7.1.76). Catalysed by deoxyadenosine/deoxycytidine kinase: I653_00070.
  dAMP <=> dADP. ATP + dAMP <=> ADP + dADP (R01547, EC 2.7.4.3). Catalysed by adenylate kinase: adk.
  dAMP <=> Deoxyadenosine. dAMP + H2O <=> Deoxyadenosine + Orthophosphate (R02088, EC 3.1.3.5). Catalysed by 5'-nucleotidase: I653_15600; 2',3'-cyclic-nucleotide 2'-phosphodiesterase / 3'-nucleotidase / 5'-nucleotidase: I653_03925.
  Deoxyinosine <=> Hypoxanthine. Deoxyinosine + Orthophosphate <=> Hypoxanthine + 2-Deoxy-D-ribose 1-phosphate (R02748, EC 2.4.2.1). Catalysed by purine-nucleoside phosphorylase: I653_11230; purine-nucleoside phosphorylase: deoD.
  AMP <=> Adenine. AMP + Diphosphate <=> Adenine + 5-Phospho-alpha-D-ribose 1-diphosphate (R00190, EC 2.4.2.7). Catalysed by adenine phosphoribosyltransferase: I653_13135.
  Adenosine <=> Adenine. Adenosine + Orthophosphate <=> Adenine + alpha-D-Ribose 1-phosphate (R01561, EC 2.4.2.1). Catalysed by purine-nucleoside phosphorylase: I653_11230; purine-nucleoside phosphorylase: deoD; purine-nucleoside/S-methyl-5'-thioadenosine phosphorylase / adenosine deaminase: I653_07910.
  Xanthine => Xanthosine 5'-phosphate. Xanthosine 5'-phosphate + Diphosphate <=> Xanthine + 5-Phospho-alpha-D-ribose 1-diphosphate (R02142, EC 2.4.2.22, 2.4.2.8). Catalysed by hypoxanthine phosphoribosyltransferase: I653_00340; xanthine phosphoribosyltransferase: I653_10505.
  Xanthosine 5'-phosphate => Xanthosine. Xanthosine 5'-phosphate + H2O <=> Xanthosine + Orthophosphate (R02719, EC 3.1.3.5). Catalysed by 5'-nucleotidase: I653_15600; 2',3'-cyclic-nucleotide 2'-phosphodiesterase / 3'-nucleotidase / 5'-nucleotidase: I653_03925.
  Xanthosine <=> Xanthine. Xanthosine + Orthophosphate <=> Xanthine + alpha-D-Ribose 1-phosphate (R02297, EC 2.4.2.1). Catalysed by purine-nucleoside phosphorylase: I653_11230; purine-nucleoside phosphorylase: deoD.
  Allantoate => (S)-Ureidoglycine. Allantoate + H2O <=> (S)-Ureidoglycine + Ammonia + CO2 (R02423, EC 3.5.3.9). Catalysed by allantoate deiminase: I653_15690.
  Urea => HCO3- + Ammonia. Urea + 2 H2O <=> HCO3- + 2 Ammonia (R13420, EC 3.5.1.5). Catalysed by urease subunit alpha: ureC (I653_17905); urease subunit beta: I653_17910; urease subunit gamma: ureA (I653_17915).
  Oxamate => Oxalate + Ammonia. Oxamate + H2O <=> Oxalate + Ammonia (R11617, EC 3.5.1.126). Catalysed by oxamate amidohydrolase: I653_17625.
  (S)-Ureidoglycine => Glycine + Oxalureate. (S)-Ureidoglycine + Glyoxylate <=> Glycine + Oxalureate (R10908, EC 2.6.1.112). Catalysed by (S)-ureidoglycine---glyoxylate transaminase: I653_15685.
  GMP => IMP. IMP + Ammonia + NADP+ <=> GMP + NADPH + H+ (R01134, EC 1.7.1.7). Catalysed by GMP reductase: I653_15480.
  Guanine => GMP. GMP + Diphosphate <=> Guanine + 5-Phospho-alpha-D-ribose 1-diphosphate (R01229, EC 2.4.2.22, 2.4.2.8). Catalysed by hypoxanthine phosphoribosyltransferase: I653_00340; xanthine phosphoribosyltransferase: I653_10505.
  dGTP => dGMP. dGTP + H2O <=> dGMP + Diphosphate (R01855, EC 3.6.1.-). Catalysed by XTP/dITP diphosphohydrolase: I653_13530.
  dGMP <=> Deoxyguanosine. dGMP + H2O <=> Deoxyguanosine + Orthophosphate (R01968, EC 3.1.3.5). Catalysed by 5'-nucleotidase: I653_15600; 2',3'-cyclic-nucleotide 2'-phosphodiesterase / 3'-nucleotidase / 5'-nucleotidase: I653_03925.
  Deoxyguanosine <=> dGMP. ATP + Deoxyguanosine <=> ADP + dGMP (R01967, EC 2.7.1.113). Catalysed by deoxyguanosine kinase: I653_00075.
  dGMP <=> dGDP. ATP + dGMP <=> ADP + dGDP (R02090, EC 2.7.4.8). Catalysed by guanylate kinase: gmk.
  N6-Succino-2-amino-2'-deoxyadenylate => dZMP. N6-Succino-2-amino-2'-deoxyadenylate <=> dZMP + Fumarate (R12851, EC 4.3.2.2). Catalysed by adenylosuccinate lyase: I653_03210.
  dZMP => dZDP. dZMP + ATP <=> dZDP + ADP (R12852, EC 2.7.4.8). Catalysed by guanylate kinase: gmk.
  dZDP => dZTP. dZDP + ATP <=> dZTP + ADP (R12853, EC 2.7.4.6). Catalysed by nucleoside-diphosphate kinase: ndk.
  Deoxyguanosine <=> Guanine. Deoxyguanosine + Orthophosphate <=> Guanine + 2-Deoxy-D-ribose 1-phosphate (R01969, EC 2.4.2.1). Catalysed by purine-nucleoside phosphorylase: I653_11230; purine-nucleoside phosphorylase: deoD.
  GTP => Guanosine 3'-diphosphate 5'-triphosphate. ATP + GTP <=> AMP + Guanosine 3'-diphosphate 5'-triphosphate (R00429, EC 2.7.6.5). Catalysed by GTP diphosphokinase / guanosine-3',5'-bis(diphosphate) 3'-diphosphatase: I653_13130; GTP pyrophosphokinase: I653_05895, I653_18885.
  Guanosine 3',5'-bis(diphosphate) <=> GDP. Guanosine 3',5'-bis(diphosphate) + H2O <=> GDP + Diphosphate (R00336, EC 3.1.7.2). Catalysed by GTP diphosphokinase / guanosine-3',5'-bis(diphosphate) 3'-diphosphatase: I653_13130.
  IDP <=> ITP. ATP + IDP <=> ADP + ITP (R00722, EC 2.7.4.6). Catalysed by nucleoside-diphosphate kinase: ndk.
  ITP => IMP. ITP + H2O <=> IMP + Diphosphate (R00720, EC 3.6.1.66). Catalysed by XTP/dITP diphosphohydrolase: I653_13530.
  ADP-ribose => D-Ribose 5-phosphate. ADP-ribose + H2O <=> AMP + D-Ribose 5-phosphate (R01054, EC 3.6.1.13, 3.6.1.-). Catalysed by ADP-ribose diphosphatase: I653_11295.
  alpha-D-Ribose 1-phosphate <=> D-Ribose 5-phosphate (R01057, EC 5.4.2.2, 5.4.2.7). Catalysed by phosphoglucomutase: I653_04680; phosphopentomutase: I653_11235.
  XTP => Xanthosine 5'-phosphate. XTP + H2O <=> Xanthosine 5'-phosphate + Diphosphate (R02720, EC 3.6.1.66). Catalysed by XTP/dITP diphosphohydrolase: I653_13530.
  dIDP <=> dITP. ATP + dIDP <=> ADP + dITP (R03530, EC 2.7.4.6). Catalysed by nucleoside-diphosphate kinase: ndk.
  dITP => 2'-Deoxyinosine 5'-phosphate. dITP + H2O <=> 2'-Deoxyinosine 5'-phosphate + Diphosphate (R03531, EC 3.6.1.66). Catalysed by XTP/dITP diphosphohydrolase: I653_13530.
  2',3'-Cyclic AMP => 3'-AMP. 2',3'-Cyclic AMP + H2O <=> 3'-AMP (R03537, EC 3.1.4.16). Catalysed by 2',3'-cyclic-nucleotide 2'-phosphodiesterase / 3'-nucleotidase / 5'-nucleotidase: I653_03925; 2',3'-cyclic-nucleotide 2'-phosphodiesterase: I653_08705.
  3'-AMP => Adenosine. 3'-AMP + H2O <=> Adenosine + Orthophosphate (R01562, EC 3.1.3.6). Catalysed by 2',3'-cyclic-nucleotide 2'-phosphodiesterase / 3'-nucleotidase / 5'-nucleotidase: I653_03925.
  2',3'-Cyclic GMP => Guanosine 3'-phosphate. 2',3'-Cyclic GMP + H2O <=> Guanosine 3'-phosphate (R05135, EC 3.1.4.16). Catalysed by 2',3'-cyclic-nucleotide 2'-phosphodiesterase / 3'-nucleotidase / 5'-nucleotidase: I653_03925; 2',3'-cyclic-nucleotide 2'-phosphodiesterase: I653_08705.
  Guanosine 3'-phosphate => Guanosine. Guanosine 3'-phosphate + H2O <=> Guanosine + Orthophosphate (R02148, EC 3.1.3.6). Catalysed by 2',3'-cyclic-nucleotide 2'-phosphodiesterase / 3'-nucleotidase / 5'-nucleotidase: I653_03925.
  Sulfate => Adenylyl sulfate. ATP + Sulfate <=> Diphosphate + Adenylyl sulfate (R00529, EC 2.7.7.4). Catalysed by sulfate adenylyltransferase: sat (I653_08020), sat (I653_05525).
  Adenylyl sulfate => 3'-Phosphoadenylyl sulfate. ATP + Adenylyl sulfate <=> ADP + 3'-Phosphoadenylyl sulfate (R00509, EC 2.7.1.25). Catalysed by adenylylsulfate kinase: I653_08025, I653_05520.

Modules complete in this genome
  De novo purine biosynthesis, PRPP + glutamine => IMP (M00048)
  Adenine ribonucleotide biosynthesis, IMP => ADP,ATP (M00049)
  Guanine ribonucleotide biosynthesis, IMP => GDP,GTP (M00050)
  Deoxyribonucleotide biosynthesis, ADP/GDP/CDP/UDP => dATP/dGTP/dCTP/dUTP (M00053)
  PRPP biosynthesis, ribose-5P => PRPP (M00005)
